Glycolysis / Gluconeogenesis in Lactococcus lactis subsp. lactis Il1403
Subsystem of Lactococcus lactis subsp. lactis Il1403 SEED model (ModelSEED/ProjectNotebooks), a genome-scale metabolic model of Lactococcus lactis subsp. lactis Il1403. It holds 14 reactions and 19 genes.
The model file names no subsystems; reactions are grouped by the subsystem or pathway that their identifiers have in BiGG, VMH, KEGG or MetaCyc, so a group may be only a fragment of its pathway.

1. Ethanol:NAD+ oxidoreductase, EC 1.1.1.1
   NADH + H+ + Acetaldehyde => NAD + Ethanol  (cytosol)
   Genes: peg.1853

2. Salicin 6-phosphate glucohydrolase, EC 3.2.1.86
   H2O + Salicin-6P => beta-D-Glucose 6-phosphate + Saligenin  (cytosol)
   Genes: peg.426

3. alpha-D-Glucose 6-phosphate ketol-isomerase, EC 5.1.3.15
   D-glucose-6-phosphate <=> beta-D-Glucose 6-phosphate  (cytosol)
   Genes: peg.2223

4. Arbutin 6-phosphate glucohydrolase, EC 3.2.1.86
   H2O + Arbutin-6P => Quinol + beta-D-Glucose 6-phosphate  (cytosol)
   Genes: peg.426

5. 2-Phospho-D-glycerate hydro-lyase, EC 4.2.1.11
   2-Phospho-D-glycerate <=> H2O + Phosphoenolpyruvate  (cytosol)
   Genes: (peg.659) or (peg.284)

6. ATP:pyruvate O2-phosphotransferase, EC 2.7.1.40
   ADP + Phosphoenolpyruvate => ATP + Pyruvate  (cytosol)
   Genes: peg.1367

7. (S)-Lactate:NAD+ oxidoreductase, EC 1.1.1.27
   NAD + L-Lactate <=> NADH + Pyruvate + H+  (cytosol)
   Genes: (peg.1366) or (peg.384) or (peg.1160)

8. alpha-D-Glucose 1-phosphate 1,6-phosphomutase, EC 5.4.2.2
   Glucose-1-phosphate <=> D-glucose-6-phosphate  (cytosol)
   Genes: peg.433

9. D-Glyceraldehyde-3-phosphate:NAD+ oxidoreductase(phosphorylating), EC 1.2.1.12
   NAD + Phosphate + Glyceraldehyde3-phosphate <=> NADH + 1,3-Bisphospho-D-glycerate  (cytosol)
   Genes: (peg.574) or (peg.2301)

10. ATP:3-phospho-D-glycerate 1-phosphotransferase, EC 2.7.2.3
   ATP + H+ + 3-Phosphoglycerate <=> ADP + 1,3-Bisphospho-D-glycerate  (cytosol)
   Genes: peg.253

11. acetyl-CoA:enzyme N6-(dihydrolipoyl)lysine S-acetyltransferase, EC 2.3.1.12
   CoA + S-Acetyldihydrolipoamide => Acetyl-CoA + Dihydrolipoamide  (cytosol)
   Genes: peg.65

12. 2-Phospho-D-glycerate 2,3-phosphomutase, EC 5.4.2.1
   2-Phospho-D-glycerate <=> 3-Phosphoglycerate  (cytosol)
   Genes: (peg.344) or (peg.972) or (peg.1785)

13. D-Glyceraldehyde-3-phosphate ketol-isomerase, EC 5.3.1.1
   Glyceraldehyde3-phosphate <=> Glycerone-phosphate  (cytosol)
   Genes: peg.1166

14. alpha-D-Glucose 1-epimerase, EC 5.1.3.3
   D-Glucose <=> beta-D-Glucose  (cytosol)
   Genes: peg.1548

Genes: peg.1853, peg.426, peg.659, peg.284, peg.433, peg.574, peg.2301, peg.1366, peg.384, peg.1160, peg.65, peg.2223, peg.253, peg.344, peg.972, peg.1785, peg.1367, peg.1166, peg.1548